One subsystem of Path2Models BMID000000140924, a genome-scale metabolic model of Thermoanaerobacter italicus (strain DSM 9252 / Ab9): 6 reactions and 6 genes.
The model assigns no subsystems; reactions are grouped by the KEGG pathway of their KEGG reaction, so a group may be only a fragment of its pathway. Arrows are two-way because the pipeline did not curate directions.

1. R07764, EC 4.2.1.134
   H2O + (2E)-Octadecenoyl-[acp] <=> 3-Hydroxyoctadecanoyl-[acp]  (intracellular)
   Genes: Thit_0146

2. R07763, EC 1.1.1.100
   H(+) + 3-Oxostearoyl-[acp] + NADPH <=> 3-Hydroxyoctadecanoyl-[acp] + NADP(+)  (intracellular)
   Genes: Thit_0043 or Thit_1280

3. R07759, EC 1.1.1.-, 1.1.1.211, 1.1.1.330
   H(+) + 3-oxooctadecanoyl-CoA(4-) + NADPH <=> 3-hydroxyoctadecanoyl-CoA(4-) + NADP(+)  (intracellular)
   Genes: Thit_0043 or Thit_1280

4. R07762, EC 2.3.1.179, 2.3.1.199, 2.3.1.41
   CO(2) + 3-Oxostearoyl-[acp] + holo-[acyl-carrier protein] <=> carboxyacetyl-[acyl-carrier protein] + palmitoyl-[acyl-carrier protein]  (intracellular)
   Genes: Thit_1278

5. R07765, EC 1.3.1.93
   H(+) + NADH(2-) + (2E)-Octadecenoyl-[acp] <=> Octadecanoyl-[acyl-carrier protein] + NAD(+)  (intracellular)
   Genes: Thit_1282

6. Palmitoyl-CoA hydrolase, EC 3.1.2.2, 3.1.2.22
   H2O + palmitoyl-CoA <=> H(+) + palmitate + CoA  (intracellular)
   Genes: Thit_1761

Genes: Thit_0146, Thit_1278, Thit_0043, Thit_1280, Thit_1282, Thit_1761

Subsystem: Biosynthesis of unsaturated fatty acids